Purine catabolism in Staphylococcus aureus M0102
Subsystem of AGORA2 Staphylococcus aureus M0102, a genome-scale metabolic model of Staphylococcus aureus M0102, version 2.01. It holds 10 reactions and 9 genes.

1. 5aizc decarboxylase (5AIZCDC), EC 4.1.1.21
   5-amino-1-(5-phospho-D-ribosyl)imidazole-4-carboxylate + H+ → 5-amino-1-(5-phospho-D-ribosyl)imidazole + CO2  (cytosol)
   Genes: (SWO_RS08550 and SWO_RS08545) or SWO_RS08550 or SWO_RS08545

2. adenosine hydrolase (ADNUC), EC 3.2.2.8
   Adenosine + H2O → Adenine + D-ribose  (cytosol)
   Genes: SWO_RS04615

3. Purine-Nucleoside Phosphorylase (Deoxyadenosine) (PUNP2), EC 2.4.2.1
   2-deoxyadenosine + phosphate ⇌ 2-Deoxy-D-ribose 1-phosphate + Adenine  (cytosol)
   Genes: SWO_RS13895 or SWO_RS04090

4. Purine-Nucleoside Phosphorylase (Deoxyguanosine) (PUNP4), EC 2.4.2.1, 2.4.2.4
   Deoxyguanosine + phosphate ⇌ 2-Deoxy-D-ribose 1-phosphate + Guanine  (cytosol)
   Genes: SWO_RS13895 or SWO_RS04090

5. Purine-Nucleoside Phosphorylase (Deoxyinosine) (PUNP6), EC 2.4.2.1, 2.4.2.4
   Deoxyinosine + phosphate ⇌ 2-Deoxy-D-ribose 1-phosphate + Hypoxanthine  (cytosol)
   Genes: SWO_RS04090 or SWO_RS13895

6. Purine-Nucleoside Phosphorylase (Inosine) (PUNP5), EC 2.4.2.1, 2.4.2.15
   Inosine + phosphate ⇌ Hypoxanthine + alpha-D-Ribose 1-phosphate  (cytosol)
   Genes: SWO_RS04090 or SWO_RS13895

7. Purine-Nucleoside Phosphorylase (Guanosine) (PUNP3), EC 2.4.2.1, 2.4.2.15
   Guanosine + phosphate ⇌ Guanine + alpha-D-Ribose 1-phosphate  (cytosol)
   Genes: SWO_RS13895 or SWO_RS04090

8. 5-Nucleotidase (IMP) (NTD11), EC 3.1.3.5, 3.1.3.99
   H2O + IMP → Inosine + phosphate  (cytosol)
   Genes: SWO_RS16835

9. xanthine phosphoribosyltransferase (XPPT), EC 2.4.2.22, 2.4.2.8
   5-Phospho-alpha-D-ribose 1-diphosphate + Xanthine → Diphosphate + Xanthosine 5-phosphate  (cytosol)
   Genes: 1157010.3.321.peg

10. Xanthine phosphoribosyltransferase, reversible (XPPTr), EC 2.4.2.22, 2.4.2.8
   Diphosphate + Xanthosine 5-phosphate ⇌ 5-Phospho-alpha-D-ribose 1-diphosphate + Xanthine  (cytosol)
   Genes: SWO_RS06110 or SWO_RS05620

Genes: SWO_RS08550, SWO_RS08545, SWO_RS04615, SWO_RS16835, SWO_RS13895, SWO_RS04090, 1157010.3.321.peg, SWO_RS06110, SWO_RS05620